One subsystem of AGORA2 Citrobacter freundii GTC 09629, a genome-scale metabolic model of Citrobacter freundii GTC 09629, version 2.01: 4 reactions and 2 genes.

1. salicylate,NADH:oxygen oxidoreductase, EC 1.14.13.1
   4-Hydroxymethylsalicylate + 2 H+ + NADH + O2 → 4-Hydroxymethylcatechol + CO2 + H2O + NAD+  (cytosol)
   Genes: WP_003027371.1

2. salicylate,NADH:oxygen oxidoreductase, EC 1.14.13.1
   2 H+ + m-Cresotic acid + NADH + O2 → 4-Methylcatechol + CO2 + H2O + NAD+  (cytosol)
   Genes: WP_003027371.1

3. Spore photoproduct lyase (EC 4.1.99.-)
   2-Methylnaphthalene + Fumarate → Naphthyl-2-methyl-succinic acid  (cytosol)
   Genes: WP_003024615.1

4. salicylate,NADH:oxygen oxidoreductase, EC 1.14.13.1
   3-Methylsalicylate + 2 H+ + NADH + O2 → 3-Methylcatechol + CO2 + H2O + NAD+  (cytosol)
   Genes: WP_003027371.1

Subsystem: Naphthalene degradation